One subsystem of ASYNPD (opencobra/COBRA.papers), a genome-scale metabolic model of Homo sapiens: 7 reactions and 22 genes.

- H+ + NADPH + Glyoxylate -> NADP+ + Glycolate in the cytosol. Glycolate Dehydrogenase (NADP) (EC 1.1.1.79), encoded by GRHPR. PMID 1252411, 15240345, 2689175.
- H+ + 3-Hydroxypyruvate -> CO2 + Glycolaldehyde in the cytosol. Hydroxypyruvate Decarboxylase (EC 4.1.1.40), no gene assigned. PMID 3778681.
- H2O + NAD+ + Glycolaldehyde -> 2 H+ + NADH + Glycolate in the cytosol. Glycolaldehyde Dehydrogenase (EC 1.2.1.21), encoded by ALDH3A1 or ALDH9A1 or ALDH1A2 or ALDH3A2 or ALDH3B2 or ALDH1A2 or ALDH3B1 or ALDH1A1 or ALDH1A2 or ALDH7A1 or ALDH1A3. PMID 11434452.
- H+ + 3-Hydroxypyruvate -> CO2 + Glycolaldehyde in the mitochondrion. Hydroxypyruvate Decarboxylase, Mitochondria (EC 4.1.1.40), no gene assigned. PMID 3778681.
- H2O + NAD+ + Glycolaldehyde -> 2 H+ + NADH + Glycolate in the mitochondrion. Glycolaldehyde Dehydrogenase, Mitochondrial (EC 1.2.1.3), encoded by ALDH6A1 or ALDH5A1 or ALDH4A1 or ALDH18A1 or ALDH2 or ALDH5A1 or ALDH1B1 or ALDH4A1. PMID 11434452, 9038835.
- 3 H+ + NADH + 2 3-Hydroxypyruvate -> NAD+ + 2 (S)-Glycerate in the cytosol. Hydroxypyruvate Reductase (NADH) (EC 1.1.1.27), encoded by LDHC or LDHD or LDHB or LDHAL6A or (LDHB and LDHA) or LDHAL6B or LDHA or LDHD or LDHC. PMID 14635115, 5635456.
- H+ + NADPH + 3-Hydroxypyruvate -> NADP+ + D-Glycerate in the cytosol. Hydroxypyruvate Reductase (NADPH) (EC 1.1.1.79), encoded by GRHPR. PMID 2689175, 9038835.

Subsystem: Glyoxylate and dicarboxylate metabolism